Phenylalanine metabolism in Candidatus Methanomassiliicoccus intestinalis (metagenomic species pangenome msp_0896)
Subsystem of Gut microbiome atlas model msp_0896, a genome-scale metabolic model of Candidatus Methanomassiliicoccus intestinalis (metagenomic species pangenome msp_0896). It holds 7 reactions.
The model file names no subsystems; reactions are grouped by the subsystem or pathway that their identifiers have in BiGG, VMH, KEGG or MetaCyc, so a group may be only a fragment of its pathway.

reaction | equation | compartment | EC | gene rule | PMID
rxn00493: L-Phenylalanine:2-oxoglutarate aminotransferase | 2-Oxoglutarate + L-Phenylalanine <-> L-Glutamate + Phenylpyruvate | cytosol | 2.6.1.1, 2.6.1.1, 2.6.1.9, 2.6.1.5, 2.6.1.57, 2.6.1.58, 2.6.1.9 | - | -
rxn01037: N-Benzoylglycine amidohydrolase | H2O + Hippurate <-> Glycine + Benzoate | cytosol | 3.5.1.32 | - | -
rxn01610: Phenylpropanoate:NAD+ delta2-oxidoreductase | NADH + H+ + (E)-Cinnamate -> NAD + Phenylpropanoate | cytosol | 1.3.1.31 | - | -
rxn01772: Phenylglyoxylate:NAD+ oxidoreductase | NAD + CoA + Benzoylformate -> NADH + CO2 + Benzoyl-CoA | cytosol | 1.2.1.58 | - | -
rxn01842: Phenylacetate:CoA ligase | ATP + CoA + PACT -> PPi + AMP + Phenylacetyl-CoA | cytosol | 6.2.1.30 | - | -
rxn01895: 2-hydroxy-6-ketonona-2,4-dienedioic acid hydrolase | H2O + 2-Hydroxy-6-oxonona-2,4-diene-1,9-dioate -> Succinate + H+ + Oxopent-4-enoate | cytosol | 3.7.1.- | - | -
rxn04604: 2-hydroxy-6-ketononotrienedioate hydrolase | H2O + 2-Hydroxy-6-ketononatrienedioate -> H+ + Fumarate + Oxopent-4-enoate | cytosol | 3.7.1.- | - | -